Organism: Mus musculus
Category: Metabolic
Propagated by homology from PW034397

## Description
A triglyceride (TG, triacylglycerol, TAG, or triacylglyceride) is an ester derived from glycerol and three fatty acids. Triglycerides are the main constituents of body fat in humans and other animals, as well as vegetable fat. They are also present in the blood to enable the bidirectional transference of adipose fat and blood glucose from the liver, and are a major component of human skin oils (Wikipedia). De novo biosynthesis of triglycerides is also known as the phosphatidic acid pathway, and it is mainly associated with the liver and adipose tissue. All membrane-localized enzymes are coloured dark green in the image. First, dihydroxyacetone phosphate (or glycerone phosphate) from glycolysis is used by the cytosolic enzyme glycerol-3-phosphate dehydrogenase [NAD(+)] to synthesize sn-glycerol 3-phosphate. Second, the mitochondrial outer membrane enzyme glycerol-3-phosphate acyltransferase esterifies an acyl-group to the sn-1 position of sn-glycerol 3-phosphate to form 1-acyl-sn-glycerol 3-phosphate (lysophosphatidic acid or LPA). The next three steps are localized to the endoplasmic reticulum membrane. The enzyme 1-acyl-sn-glycerol-3-phosphate acyltransferase converts LPA into phosphatidic acid (1,2-diacyl-sn-glycerol 3-phosphate) by esterifying an acyl-group to the sn-2 position of the glycerol backbone. Next, magnesium-dependent phosphatidate phosphatase catalyzes the conversion of phosphatidic acid into diacylglycerol. Last, the enzyme diacylglycerol O-acyltransferase synthesizes triacylglycerol from diacylglycerol and a fatty acyl-CoA.

## Proteins
Diacylglycerol O-acyltransferase 1 (Dgat1, Q9Z2A7); Glycerol-3-phosphate acyltransferase 1, mitochondrial (Gpam, Q61586); Phosphatidate phosphatase LPIN1 (Lpin1, Q91ZP3); 1-acyl-sn-glycerol-3-phosphate acyltransferase beta (Agpat2, Q8K3K7); Glycerol-3-phosphate dehydrogenase [NAD(+)], cytoplasmic (Gpd1, P13707)

## Metabolites
Anteisopentacosanoyl-CoA; Coenzyme A; DG(19:0/a-25:0/0:0); Dihydroxyacetone phosphate; Glycerol 3-phosphate; Hydrogen Ion; Isotetradecanoyl-CoA; LPA(19:0/0:0); NAD; NADH; Nonadecanoyl-CoA; PA(19:0/a-25:0); Phosphate; TG(19:0/a-25:0/i-14:0); Water

## Steps
1. NADH + Dihydroxyacetone phosphate + Hydrogen Ion => NAD + Glycerol 3-phosphate; enzyme: Glycerol-3-phosphate dehydrogenase [NAD(+)], cytoplasmic (Gpd1)
2. Nonadecanoyl-CoA + Glycerol 3-phosphate => Coenzyme A + LPA(19:0/0:0); enzyme: Glycerol-3-phosphate acyltransferase 1, mitochondrial (Gpam)
3. Transport: LPA(19:0/0:0) [Mitochondrial Outer Membrane] => LPA(19:0/0:0) [Endoplasmic Reticulum Membrane]
4. Anteisopentacosanoyl-CoA + LPA(19:0/0:0) => Coenzyme A + PA(19:0/a-25:0); enzyme: 1-acyl-sn-glycerol-3-phosphate acyltransferase beta (Agpat2)
5. Water + PA(19:0/a-25:0) => DG(19:0/a-25:0/0:0) + Phosphate; enzyme: Phosphatidate phosphatase LPIN1 (Lpin1)
6. DG(19:0/a-25:0/0:0) + Isotetradecanoyl-CoA => Coenzyme A + TG(19:0/a-25:0/i-14:0); enzyme: Diacylglycerol O-acyltransferase 1 (Dgat1)

## Linked pathways
Glycolysis via Dihydroxyacetone phosphate

## References
PMID 8944226

Pathway: De Novo Triacylglycerol Biosynthesis TG(19:0/a-25:0/i-14:0) (SMP0101698, PW102738)